AGORA2 Helicobacter pylori Lithuania75: Cell wall biosynthesis
Organism: Helicobacter pylori Lithuania75
34 reactions and 24 genes.
Reactions are grouped by the subsystem they have in other AGORA2 strains.

reaction | equation | compartment | EC | gene rule | PMID
R07384 | CMP + 2 proton + Plasmenylethanolamine <=> 1-Alkenyl-2-acylglycerol + CDP-ethanolamine(1-) | cytoplasm | - | HPLT_RS02380 or WP_000967105.1 | -
Ethanolamine ammonia-lyase | Ethanolamine => Acetaldehyde + Ammonium | cytoplasm | 4.3.1.7 | HPLT_RS05330 or WP_000893920.1 | -
glucosamine-1-phosphate N-acetyltransferase | Acetyl-CoA + D-Glucosamine 1-phosphate => N-Acetyl-D-glucosamine 1-phosphate + Coenzyme A + proton | cytoplasm | 2.3.1.157 | 907237.3.681_5_4.peg | -
glutamine synthetase (uaaAgld) | ATP + Ammonium + Undecaprenyl-diphospho-N-acetylmuramoyl-(N-acetylglucosamine)-L-alanyl-D-glutamyl-L-lysyl-D-alanyl-D-alanine => ADP + proton + hydrogenphosphate + Undecaprenyl-diphospho-N-acetylmuramoyl-(N-acetylglucosamine)-L-alanyl-D-glutaminyl-L-lysyl-D-alanyl-D-alanine | cytoplasm | 6.3.1.2 | HPLT_RS02465 | -
glutamine synthetase (uaaGgla) | ATP + Ammonium + Undecaprenyl-diphospho-N-acetylmuramoyl-(N-acetylglucosamine)-L-alanyl-gamma-D-glutamyl-L-lysyl-D-alanyl-D-alanine => ADP + proton + hydrogenphosphate + Undecaprenyl-diphospho-N-acetylmuramoyl-(N-acetylglucosamine)-L-alanyl-D-isoglutaminyl-L-lysyl-D-alanyl-D-alanine | cytoplasm | 6.3.1.2 | HPLT_RS02465 | -
Hexadecanoyl(palmitoyl)-glycerol-3-phosphate O-acyltransferase | Glycerol 3-phosphate + fa6coa,Iso-C16:0 CoA Isohexadecanoyl-CoA <=> 1-hexadecanoyl-sn-glycerol 3-phosphate + Coenzyme A | cytoplasm | - | WP_041200845.1 or (HPLT_RS07275 and HPLT_RS01010) | -
phosphoglucosamine mutase | D-Glucosamine 1-phosphate <=> D-Glucosamine 6-phosphate | cytoplasm | 5.4.2.10 | 907237.3.1279_3.peg or 907237.3.82_3.peg | -
Stearoyl-glycerol-3-phosphate O-acyltransferase | Glycerol 3-phosphate + Stearoyl-CoA (n-C18:0CoA) => 1-octadecanoyl-sn-glycerol 3-phosphate + Coenzyme A | cytoplasm | - | WP_041200845.1 or (HPLT_RS07275 and HPLT_RS01010) | -
Tetradecanoyl-CoA(myristoyl)-glycerol-3-phosphate O-acyltransferase | Glycerol 3-phosphate + Tetradecanoyl-CoA (n-C14:0CoA) <=> 1-tetradecanoyl-sn-glycerol 3-phosphate + Coenzyme A | cytoplasm | - | WP_041200845.1 or (HPLT_RS01010 and HPLT_RS07275) | -
DTDP-4-Dehydrorhamnose 3, 5-Epimerase | dTDP-4-dehydro-6-deoxy-alpha-D-glucose(2-) => dTDP-4-dehydro-6-deoxy-L-mannose(2-) | cytoplasm | 5.1.3.13 | - | -
myristoyl-lipoteichoic acid synthesis (n=24), linked, N-acetylglucosamine substituted | Myristoyllipoteichoic acid (n=24), linked, unsubstituted + 24 UDP-N-acetyl-alpha-D-glucosamine(2-) <=> 24 proton + Myristoyllipoteichoic acid (n=24), linked, N-acetyl-D-glucosamine + 24 UDP | cytoplasm | 2.7.8.- | HPLT_RS07860 | -
palmitoyl-lipoteichoic acid synthesis (n=24), linked, N-acetylglucosamine substituted | Palmitoyllipoteichoic acid (n=24), linked, unsubstituted + 24 UDP-N-acetyl-alpha-D-glucosamine(2-) <=> 24 proton + Palmitoyllipoteichoic acid (n=24), linked, N-acetyl-D-glucosamine + 24 UDP | cytoplasm | 2.7.8.- | HPLT_RS07860 | -
stearoyl-lipoteichoic acid synthesis (n=24), linked, N-acetylglucosamine substituted | Stearoyllipoteichoic acid (n=24), linked, unsubstituted + 24 UDP-N-acetyl-alpha-D-glucosamine(2-) <=> 24 proton + Stearoyllipoteichoic acid (n=24), linked, N-acetyl-D-glucosamine + 24 UDP | cytoplasm | 2.7.8.- | HPLT_RS07860 | -
anteisopentadecanoyl-lipoteichoic acid synthesis (n=24), linked, N-acetylglucosamine substituted | Anteisopentadecanoyllipoteichoic acid (n=24), linked, unsubstituted + 24 UDP-N-acetyl-alpha-D-glucosamine(2-) <=> Anteisopentadecanoyllipoteichoic acid (n=24), linked, N-acetyl-D-glucosamine + 24 proton + 24 UDP | cytoplasm | 2.7.8.- | HPLT_RS07860 | -
anteisoheptadecanoyl-lipoteichoic acid synthesis (n=24), linked, N-acetylglucosamine substituted | Anteisoheptadecanoyllipoteichoic acid (n=24), linked, unsubstituted + 24 UDP-N-acetyl-alpha-D-glucosamine(2-) <=> Anteisoheptadecanoyllipoteichoic acid (n=24), linked, N-acetyl-D-glucosamine + 24 proton + 24 UDP | cytoplasm | 2.7.8.- | HPLT_RS07860 | -
isotetradecanoyl-lipoteichoic acid synthesis (n=24), linked, N-acetylglucosamine substituted | Isotetradecanoyllipoteichoic acid (n=24), linked, unsubstituted + 24 UDP-N-acetyl-alpha-D-glucosamine(2-) <=> 24 proton + Isotetradecanoyllipoteichoic acid (n=24), linked, N-acetyl-D-glucosamine + 24 UDP | cytoplasm | 2.7.8.- | HPLT_RS07860 | -
isopentadecanoyl-lipoteichoic acid synthesis (n=24), linked, N-acetylglucosamine substituted | Isopentadecanoyllipoteichoic acid (n=24), linked, unsubstituted + 24 UDP-N-acetyl-alpha-D-glucosamine(2-) <=> 24 proton + Isopentadecanoyllipoteichoic acid (n=24), linked, N-acetyl-D-glucosamine + 24 UDP | cytoplasm | 2.7.8.- | HPLT_RS07860 | -
isohexadecanoyl-lipoteichoic acid synthesis (n=24), linked, N-acetylglucosamine substituted | Isohexadecanoyllipoteichoic acid (n=24), linked, unsubstituted + 24 UDP-N-acetyl-alpha-D-glucosamine(2-) <=> 24 proton + Isohexadecanoyllipoteichoic acid (n=24), linked, N-acetyl-D-glucosamine + 24 UDP | cytoplasm | 2.7.8.- | HPLT_RS07860 | -
isoheptadecanoyl-lipoteichoic acid synthesis (n=24), linked, N-acetylglucosamine substituted | Isoheptadecanoyllipoteichoic acid (n=24), linked, unsubstituted + 24 UDP-N-acetyl-alpha-D-glucosamine(2-) <=> 24 proton + Isoheptadecanoyllipoteichoic acid (n=24), linked, N-acetyl-D-glucosamine + 24 UDP | cytoplasm | 2.7.8.- | HPLT_RS07860 | -
UDP-N-acetylenolpyruvoylglucosamine reductase | proton + Nicotinamide adenine dinucleotide phosphate - reduced + UDP-N-acetyl-3-O-(1-carboxyvinyl)-D-glucosamine => Nicotinamide adenine dinucleotide phosphate + UDP-N-acetylmuramate | cytoplasm | 1.1.1.158 | HPLT_RS06815 or WP_000890990.1 | -
UDP-N-acetylmuramoyl-L-alanine synthetase | L-alanine + ATP + UDP-N-acetylmuramate => ADP + proton + hydrogenphosphate + UDP-N-acetylmuramoyl-L-alanine | cytoplasm | 6.3.2.8 | HPLT_RS03025 or WP_000897469.1 | -
UDP-N-acetylmuramoyl-L-alanyl-D-glutamate synthetase | ATP + D-Glutamate + UDP-N-acetylmuramoyl-L-alanine => ADP + proton + hydrogenphosphate + UDP-N-acetylmuramoyl-L-alanyl-D-glutamate | cytoplasm | 6.3.2.9 | WP_000703464.1 or HPLT_RS02385 | -
UDP-N-acetylmuramoyl-L-alanyl-D-glutamate:L-lysine ligase | ATP + L-lysine + UDP-N-acetylmuramoyl-L-alanyl-D-glutamate <=> ADP + proton + hydrogenphosphate + UDP-N-acetylmuramoyl-L-alanyl-alpha-D-glutamyl-L-lysine | cytoplasm | - | WP_000816620.1 or HPLT_RS03710 | -
UDP-N-acetylmuramoyl-L-alanyl-D-glutamyl-meso-2,6-diaminopimelate synthetase | meso-2,6-Diaminoheptanedioate + ATP + UDP-N-acetylmuramoyl-L-alanyl-D-glutamate => ADP + proton + hydrogenphosphate + UDP-N-acetylmuramoyl-L-alanyl-D-gamma-glutamyl-meso-2,6-diaminopimelate | cytoplasm | 6.3.2.13 | HPLT_RS07195 | -
UDP-N-acetylmuramoyl-L-alanyl-D-glutamyl-meso-2,6-diaminopimeloyl-D-alanyl-D-alanine synthetase | D-Alanyl-D-alanine + ATP + UDP-N-acetylmuramoyl-L-alanyl-D-gamma-glutamyl-meso-2,6-diaminopimelate => ADP + proton + hydrogenphosphate + UDP-N-acetylmuramoyl-L-alanyl-D-glutamyl-meso-2,6-diaminopimeloyl-D-alanyl-D-alanine | cytoplasm | 6.3.2.15 | - | -
phospho-N-acetylmuramoyl-pentapeptide-transferase (meso-2,6-diaminopimelate) | Undecaprenyl phosphate + UDP-N-acetylmuramoyl-L-alanyl-D-glutamyl-meso-2,6-diaminopimeloyl-D-alanyl-D-alanine => Undecaprenyl-diphospho-N-acetylmuramoyl-L-alanyl-D-glutamyl-meso-2,6-diaminopimeloyl-D-alanyl-D-alanine + UMP | cytoplasm | 2.7.8.13 | WP_000967105.1 or HPLT_RS02380 | -
UDP-N-acetylglucosamine-N-acetylmuramyl-(pentapeptide)pyrophosphoryl-undecaprenol N-acetylglucosamine transferase | UDP-N-acetyl-alpha-D-glucosamine(2-) + Undecaprenyl-diphospho-N-acetylmuramoyl-L-alanyl-D-glutamyl-meso-2,6-diaminopimeloyl-D-alanyl-D-alanine => proton + Undecaprenyl-diphospho-N-acetylmuramoyl-(N-acetylglucosamine)-L-ala-D-glu-meso-2,6-diaminopimeloyl-D-ala-D-ala + UDP | cytoplasm | 2.4.1.227 | - | -
glutamine synthetase (uaagmda) | ATP + Ammonium + Undecaprenyl-diphospho-N-acetylmuramoyl-(N-acetylglucosamine)-L-ala-D-glu-meso-2,6-diaminopimeloyl-D-ala-D-ala => ADP + proton + hydrogenphosphate + Undecaprenyl-diphospho-N-acetylmuramoyl-(N-acetylglucosamine)-L-alanyl-D-glutaminyl-meso-2,6-diaminopimeloyl-D-alanyl-D-alanine | cytoplasm | 6.3.1.2 | HPLT_RS02465 | -
Peptidoglycan subunit synthesis | Peptidoglycan polymer (n-1 subunits) + proton + Undecaprenyl-diphospho-N-acetylmuramoyl-(N-acetylglucosamine)-L-ala-D-glu-meso-2,6-diaminopimeloyl-D-ala-D-ala => Peptidoglycan polymer (n subunits) + Carbon dioxide + Undecaprenyl diphosphate | cytoplasm | - | HPLT_RS02900 | -
undecaprenyl-diphosphatase | Water + Undecaprenyl diphosphate => proton + hydrogenphosphate + Undecaprenyl phosphate | cytoplasm | 3.6.1.27 | - | -
UDP-N-acetylglucosamine:undecaprenylphosphate N-acetylglucosamine -1-phosphate transferase | UDP-N-acetyl-alpha-D-glucosamine(2-) + Undecaprenyl phosphate => UMP + Undecaprenyl diphospho N-acetyl-glucosamine | cytoplasm | 2.7.8.33 | HPLT_RS07860 | -
phospho-N-acetylmuramoyl-pentapeptide-transferase (gamma-glutamate) | UDP-N-acetylmuramoyl-L-alanyl-gamma-D-glutamyl-L-lysyl-D-alanyl-D-alanine + Undecaprenyl phosphate => Undecaprenyl-diphospho-N-acetylmuramoyl-L-alanyl-gamma-D-glutamyl-L-lysyl-D-alanyl-D-alanine + UMP | cytoplasm | 2.7.8.13 | HPLT_RS02380 or WP_000967105.1 | -
Undecaprenyl diphosphate synthase | Farnesyl diphosphate + 8 Isopentenyl diphosphate => 8 Diphosphate + Undecaprenyl diphosphate | cytoplasm | 2.5.1.31 | HPLT_RS05935 | -
URFGTT | 2-Octaprenyl-6-methoxy-1,4-benzoquinone + S-Adenosyl-L-methionine => 2-Octaprenyl-3-methyl-6-methoxy-1,4-benzoquinone + S-Adenosyl-L-homocysteine + proton | cytoplasm | 2.1.1.- | 907237.3.1477_13.peg | -